# Efferocytosis - Plasmodium falciparum HB3
KEGG pathway pfh04148
Organism: Plasmodium falciparum HB3 (Eukaryotes > Protists > Alveolates > Apicomplexans)
Projected from a reference pathway through KEGG orthologs, so not all of it need apply to this organism.
Class: Cellular Processes > Transport and catabolism

[Interactions and regulation (reference wiring, genes placed by orthology)]
* PFHG_02728 [VPS11] group (PFHG_02728 [VPS11], PFHG_02269 [VPS16], PFHG_04484 [VPS18], PFHG_02237 [VPS33A]) binds PFHG_04449 [RAB7A].

[Genes]
* PFHG_01814: mitogen-activated protein kinase 2 [K04371; EC 2.7.11.24]
* PFHG_04325: conserved hypothetical protein [K26935]
* PFHG_05423: conserved hypothetical protein [K26935]
* PFHG_02728: conserved hypothetical protein [K20179]
* PFHG_02269: hypothetical protein [K20180]
* PFHG_04484: conserved hypothetical protein [K20181]
* PFHG_02237: conserved hypothetical protein [K20182]
* PFHG_04449: GTP-binding protein ypt7 [K07897; EC 3.6.5.2]
* PFHG_00119: hypothetical protein similar to arginase [K01476; EC 3.5.3.1]
* PFHG_00303: hypothetical protein similar to rieske iron-sulfur protein [K00411; EC 7.1.1.8]
